Listeria monocytogenes J0161 SEED model (ModelSEED/ProjectNotebooks): Reactions with no subsystem (part 2 of 5)
Organism: Listeria monocytogenes J0161
670 reactions and 463 genes.

210. DNA synthesis (rxn05294)
   0.884 dATP + 0.6692 dGTP + 0.6684 dCTP + 0.8807 TTP <=> 3.1023 PPi + DNA  (cytosol)
   Genes: (peg.1055 and peg.1201 and peg.1228 and peg.1313 and peg.143 and peg.1531 and peg.159 and peg.160 and peg.2019 and peg.2020 and peg.2024 and peg.2025 and peg.2071 and peg.2080 and peg.2274 and peg.2276 and peg.2287 and peg.26 and peg.3163 and peg.3164 and peg.5 and peg.692) or (peg.1055 and peg.1201 and peg.1228 and peg.1313 and peg.143 and peg.1531 and peg.159 and peg.160 and peg.2019 and peg.2020 and peg.2024 and peg.2025 and peg.2071 and peg.2080 and peg.2274 and peg.2276 and peg.2287 and peg.26 and peg.3163 and peg.3165 and peg.5 and peg.692) or (peg.1055 and peg.1201 and peg.1228 and peg.1313 and peg.143 and peg.1531 and peg.159 and peg.160 and peg.2019 and peg.2020 and peg.2024 and peg.2025 and peg.2071 and peg.2080 and peg.2275 and peg.2276 and peg.2287 and peg.26 and peg.3163 and peg.3164 and peg.5 and peg.692) or (peg.1055 and peg.1201 and peg.1228 and peg.1313 and peg.143 and peg.1531 and peg.159 and peg.160 and peg.2019 and peg.2020 and peg.2024 and peg.2025 and peg.2071 and peg.2080 and peg.2275 and peg.2276 and peg.2287 and peg.26 and peg.3163 and peg.3165 and peg.5 and peg.692) or (peg.1055 and peg.1201 and peg.1228 and peg.1313 and peg.143 and peg.1531 and peg.159 and peg.2019 and peg.2020 and peg.2024 and peg.2025 and peg.2080 and peg.2274 and peg.2276 and peg.2287 and peg.2590 and peg.26 and peg.3163 and peg.3164 and peg.5 and peg.692) or (peg.1055 and peg.1201 and peg.1228 and peg.1313 and peg.143 and peg.1531 and peg.159 and peg.2019 and peg.2020 and peg.2024 and peg.2025 and peg.2080 and peg.2274 and peg.2276 and peg.2287 and peg.2590 and peg.26 and peg.3163 and peg.3165 and peg.5 and peg.692) or (peg.1055 and peg.1201 and peg.1228 and peg.1313 and peg.143 and peg.1531 and peg.159 and peg.2019 and peg.2020 and peg.2024 and peg.2025 and peg.2080 and peg.2275 and peg.2276 and peg.2287 and peg.2590 and peg.26 and peg.3163 and peg.3164 and peg.5 and peg.692) or (peg.1055 and peg.1201 and peg.1228 and peg.1313 and peg.143 and peg.1531 and peg.159 and peg.2019 and peg.2020 and peg.2024 and peg.2025 and peg.2080 and peg.2275 and peg.2276 and peg.2287 and peg.2590 and peg.26 and peg.3163 and peg.3165 and peg.5 and peg.692) or (peg.1057 and peg.1201 and peg.1228 and peg.1313 and peg.143 and peg.1531 and peg.159 and peg.160 and peg.2019 and peg.2020 and peg.2024 and peg.2025 and peg.2071 and peg.2080 and peg.2274 and peg.2276 and peg.2287 and peg.26 and peg.3163 and peg.3164 and peg.5 and peg.692) or (peg.1057 and peg.1201 and peg.1228 and peg.1313 and peg.143 and peg.1531 and peg.159 and peg.160 and peg.2019 and peg.2020 and peg.2024 and peg.2025 and peg.2071 and peg.2080 and peg.2274 and peg.2276 and peg.2287 and peg.26 and peg.3163 and peg.3165 and peg.5 and peg.692) or (peg.1057 and peg.1201 and peg.1228 and peg.1313 and peg.143 and peg.1531 and peg.159 and peg.160 and peg.2019 and peg.2020 and peg.2024 and peg.2025 and peg.2071 and peg.2080 and peg.2275 and peg.2276 and peg.2287 and peg.26 and peg.3163 and peg.3164 and peg.5 and peg.692) or (peg.1057 and peg.1201 and peg.1228 and peg.1313 and peg.143 and peg.1531 and peg.159 and peg.160 and peg.2019 and peg.2020 and peg.2024 and peg.2025 and peg.2071 and peg.2080 and peg.2275 and peg.2276 and peg.2287 and peg.26 and peg.3163 and peg.3165 and peg.5 and peg.692) or (peg.1057 and peg.1201 and peg.1228 and peg.1313 and peg.143 and peg.1531 and peg.159 and peg.2019 and peg.2020 and peg.2024 and peg.2025 and peg.2080 and peg.2274 and peg.2276 and peg.2287 and peg.2590 and peg.26 and peg.3163 and peg.3164 and peg.5 and peg.692) or (peg.1057 and peg.1201 and peg.1228 and peg.1313 and peg.143 and peg.1531 and peg.159 and peg.2019 and peg.2020 and peg.2024 and peg.2025 and peg.2080 and peg.2274 and peg.2276 and peg.2287 and peg.2590 and peg.26 and peg.3163 and peg.3165 and peg.5 and peg.692) or (peg.1057 and peg.1201 and peg.1228 and peg.1313 and peg.143 and peg.1531 and peg.159 and peg.2019 and peg.2020 and peg.2024 and peg.2025 and peg.2080 and peg.2275 and peg.2276 and peg.2287 and peg.2590 and peg.26 and peg.3163 and peg.3164 and peg.5 and peg.692) or (peg.1057 and peg.1201 and peg.1228 and peg.1313 and peg.143 and peg.1531 and peg.159 and peg.2019 and peg.2020 and peg.2024 and peg.2025 and peg.2080 and peg.2275 and peg.2276 and peg.2287 and peg.2590 and peg.26 and peg.3163 and peg.3165 and peg.5 and peg.692) or (peg.1201 and peg.1228 and peg.1313 and peg.1327 and peg.143 and peg.1531 and peg.159 and peg.160 and peg.2019 and peg.2020 and peg.2024 and peg.2025 and peg.2071 and peg.2080 and peg.2274 and peg.2276 and peg.2287 and peg.26 and peg.3163 and peg.3164 and peg.5 and peg.692) or (peg.1201 and peg.1228 and peg.1313 and peg.1327 and peg.143 and peg.1531 and peg.159 and peg.160 and peg.2019 and peg.2020 and peg.2024 and peg.2025 and peg.2071 and peg.2080 and peg.2274 and peg.2276 and peg.2287 and peg.26 and peg.3163 and peg.3165 and peg.5 and peg.692) or (peg.1201 and peg.1228 and peg.1313 and peg.1327 and peg.143 and peg.1531 and peg.159 and peg.160 and peg.2019 and peg.2020 and peg.2024 and peg.2025 and peg.2071 and peg.2080 and peg.2275 and peg.2276 and peg.2287 and peg.26 and peg.3163 and peg.3164 and peg.5 and peg.692) or (peg.1201 and peg.1228 and peg.1313 and peg.1327 and peg.143 and peg.1531 and peg.159 and peg.160 and peg.2019 and peg.2020 and peg.2024 and peg.2025 and peg.2071 and peg.2080 and peg.2275 and peg.2276 and peg.2287 and peg.26 and peg.3163 and peg.3165 and peg.5 and peg.692) or (peg.1201 and peg.1228 and peg.1313 and peg.1327 and peg.143 and peg.1531 and peg.159 and peg.2019 and peg.2020 and peg.2024 and peg.2025 and peg.2080 and peg.2274 and peg.2276 and peg.2287 and peg.2590 and peg.26 and peg.3163 and peg.3164 and peg.5 and peg.692) or (peg.1201 and peg.1228 and peg.1313 and peg.1327 and peg.143 and peg.1531 and peg.159 and peg.2019 and peg.2020 and peg.2024 and peg.2025 and peg.2080 and peg.2274 and peg.2276 and peg.2287 and peg.2590 and peg.26 and peg.3163 and peg.3165 and peg.5 and peg.692) or (peg.1201 and peg.1228 and peg.1313 and peg.1327 and peg.143 and peg.1531 and peg.159 and peg.2019 and peg.2020 and peg.2024 and peg.2025 and peg.2080 and peg.2275 and peg.2276 and peg.2287 and peg.2590 and peg.26 and peg.3163 and peg.3164 and peg.5 and peg.692) or (peg.1201 and peg.1228 and peg.1313 and peg.1327 and peg.143 and peg.1531 and peg.159 and peg.2019 and peg.2020 and peg.2024 and peg.2025 and peg.2080 and peg.2275 and peg.2276 and peg.2287 and peg.2590 and peg.26 and peg.3163 and peg.3165 and peg.5 and peg.692) or (peg.1201 and peg.1228 and peg.1313 and peg.143 and peg.1531 and peg.159 and peg.160 and peg.2019 and peg.2020 and peg.2024 and peg.2025 and peg.2071 and peg.2080 and peg.2274 and peg.2276 and peg.2287 and peg.26 and peg.3163 and peg.3164 and peg.5 and peg.692 and peg.817) or (peg.1201 and peg.1228 and peg.1313 and peg.143 and peg.1531 and peg.159 and peg.160 and peg.2019 and peg.2020 and peg.2024 and peg.2025 and peg.2071 and peg.2080 and peg.2274 and peg.2276 and peg.2287 and peg.26 and peg.3163 and peg.3165 and peg.5 and peg.692 and peg.817) or (peg.1201 and peg.1228 and peg.1313 and peg.143 and peg.1531 and peg.159 and peg.160 and peg.2019 and peg.2020 and peg.2024 and peg.2025 and peg.2071 and peg.2080 and peg.2275 and peg.2276 and peg.2287 and peg.26 and peg.3163 and peg.3164 and peg.5 and peg.692 and peg.817) or (peg.1201 and peg.1228 and peg.1313 and peg.143 and peg.1531 and peg.159 and peg.160 and peg.2019 and peg.2020 and peg.2024 and peg.2025 and peg.2071 and peg.2080 and peg.2275 and peg.2276 and peg.2287 and peg.26 and peg.3163 and peg.3165 and peg.5 and peg.692 and peg.817) or (peg.1201 and peg.1228 and peg.1313 and peg.143 and peg.1531 and peg.159 and peg.2019 and peg.2020 and peg.2024 and peg.2025 and peg.2080 and peg.2274 and peg.2276 and peg.2287 and peg.2590 and peg.26 and peg.3163 and peg.3164 and peg.5 and peg.692 and peg.817) or (peg.1201 and peg.1228 and peg.1313 and peg.143 and peg.1531 and peg.159 and peg.2019 and peg.2020 and peg.2024 and peg.2025 and peg.2080 and peg.2274 and peg.2276 and peg.2287 and peg.2590 and peg.26 and peg.3163 and peg.3165 and peg.5 and peg.692 and peg.817) or (peg.1201 and peg.1228 and peg.1313 and peg.143 and peg.1531 and peg.159 and peg.2019 and peg.2020 and peg.2024 and peg.2025 and peg.2080 and peg.2275 and peg.2276 and peg.2287 and peg.2590 and peg.26 and peg.3163 and peg.3164 and peg.5 and peg.692 and peg.817) or (peg.1201 and peg.1228 and peg.1313 and peg.143 and peg.1531 and peg.159 and peg.2019 and peg.2020 and peg.2024 and peg.2025 and peg.2080 and peg.2275 and peg.2276 and peg.2287 and peg.2590 and peg.26 and peg.3163 and peg.3165 and peg.5 and peg.692 and peg.817)

211. dGTP:cytidine 5'-phosphotransferase (rxn01510), EC 2.7.1.48
   dGTP + Cytidine <=> CMP + dGDP  (cytosol)
   Genes: peg.1247

212. guanylate kinase (GMP:dATP) (rxn09562), EC 2.7.4.8
   dATP + GMP <=> GDP + dADP  (cytosol)
   Genes: peg.29

213. dATP:cytidine 5'-phosphotransferase (rxn01128), EC 2.7.1.48
   dATP + Cytidine <=> CMP + dADP  (cytosol)
   Genes: peg.1247

214. ATP:nucleoside-diphosphate phosphatransferase (rxn00839), EC 2.7.4.6
   ATP + dADP <=> ADP + dATP  (cytosol)
   Genes: peg.138

215. dCTP:cytidine 5'-phosphotransferase (rxn01705), EC 2.7.1.48
   dCTP + Cytidine <=> CMP + dCDP  (cytosol)
   Genes: peg.1247

216. UDP-N-acetylglucosamine-N-acetylmuramyl-(pentapeptide)pyrophosphoryl-undecaprenol N-acetylglucosamine transferase (rxn03933), EC 2.4.1.227
   UDP-N-acetylglucosamine + MurAc(oyl-L-Ala-D-gamma-Glu-L-Lys-D-Ala-D-Ala)-diphospho- undecaprenol <=> UDP + Undecaprenyl-diphospho-N-acetylmuramoyl-(N-acetylglucosamine)-L-alanyl-gamma-D-glutamyl-L-lysyl-D-alanyl-D-alanine  (cytosol)
   Genes: peg.248

217. Undecaprenyl-diphospho-N-acetylmuramoyl-(N-acetylglucosamine)- (rxn03407), EC 6.3.1.2
   ATP + NH3 + Undecaprenyl-diphospho-N-acetylmuramoyl-(N-acetylglucosamine)-L-alanyl-gamma-D-glutamyl-L-lysyl-D-alanyl-D-alanine => ADP + Phosphate + H+ + Undecaprenyl-diphospho-N-acetylmuramoyl-(N-acetylglucosamine)-L-alanyl-D-isoglutaminyl-L-lysyl-D-alanyl-D-alanine  (cytosol)
   Genes: peg.1033

218. isoheptadecanoyl-Diacylglycerol kinase (rxn10253), EC 2.7.1.107
   ATP + 1,2-Diisoheptadecanoyl-sn-glycerol <=> ADP + 1,2-diisoheptadecanoyl-sn-glycerol 3-phosphate  (cytosol)
   Genes: peg.1210

219. isoheptadecanoyl-glycerol-3-phosphate O-acyltransferase (rxn10205), EC 2.3.1.15
   Glycerol-3-phosphate + fa11coa => CoA + 1-isoheptadecanoyl-sn-glycerol 3-phosphate  (cytosol)
   Genes: peg.10 and peg.2278

220. stearyl-ACP:[acyl-carrier-protein] transferase (rxn05459), EC 2.3.1.3
   CoA + Octodecanoyl-ACP <=> strcoa + ACP  (cytosol)
   Genes: peg.9

221. stearoyl-1-acylglycerol-3-phosphate O-acyltransferase (rxn10213), EC 2.3.1.51
   strcoa + 1-octadecanoyl-sn-glycerol 3-phosphate => CoA + 1,2-dioctadecanoyl-sn-glycerol 3-phosphate  (cytosol)
   Genes: peg.719

222. CDP-diacylglycerol synthetase (n-C18:0) (rxn08311), EC 2.7.7.41
   CTP + 1,2-dioctadecanoyl-sn-glycerol 3-phosphate <=> PPi + CDP-1,2-dioctadecanoylglycerol  (cytosol)
   Genes: peg.1051

223. diacylglycerol kinase (n-C18:0) (rxn08299), EC 2.7.1.107
   ATP + 1,2-Diacyl-sn-glycerol dioctadecanoyl <=> ADP + 1,2-dioctadecanoyl-sn-glycerol 3-phosphate  (cytosol)
   Genes: peg.1210

224. stearoyl-glycerol-3-phosphate O-acyltransferase (rxn10204), EC 2.3.1.15
   Glycerol-3-phosphate + strcoa => CoA + 1-octadecanoyl-sn-glycerol 3-phosphate  (cytosol)
   Genes: peg.10 and peg.2278

225. 1-octadecanoyl-sn-glycerol 3-phosphate O-acyltransferase (n-C18:0) (rxn08088), EC 2.3.1.51
   Octadecanoyl-ACP + 1-octadecanoyl-sn-glycerol 3-phosphate => ACP + 1,2-dioctadecanoyl-sn-glycerol 3-phosphate  (cytosol)
   Genes: peg.719

226. Lysophospholipase L1 (2-acylglycerophosphotidate, n-C18:0) (periplasm) (rxn10368), EC 3.1.1.5
   H2O + 1-octadecanoyl-sn-glycerol 3-phosphate <=> H+ + Glycerol-3-phosphate + ocdca_C18H35O2  (cytosol)
   Genes: peg.2304

227. glycerol-3-phosphate acyltransferase (C14:0) (rxn08547), EC 2.3.1.15
   Glycerol-3-phosphate + Myristoyl-ACP => ACP + 1-tetradecanoyl-sn-glycerol 3-phosphate  (cytosol)
   Genes: peg.10 and peg.2278

228. 1-tetradecanoyl-sn-glycerol 3-phosphate O-acyltransferase (n-C14:0) (rxn08084), EC 2.3.1.51
   Myristoyl-ACP + 1-tetradecanoyl-sn-glycerol 3-phosphate => ACP + 1,2-ditetradecanoyl-sn-glycerol 3-phosphate  (cytosol)
   Genes: peg.719

229. CDP-diacylglycerol synthetase (n-C14:0) (rxn08307), EC 2.7.7.41
   CTP + 1,2-ditetradecanoyl-sn-glycerol 3-phosphate <=> PPi + CDP-1,2-ditetradecanoylglycerol  (cytosol)
   Genes: peg.1051

230. Phosphatidylglycerol synthase (n-C14:0) (rxn09109), EC 2.7.8.5
   Glycerol-3-phosphate + CDP-1,2-ditetradecanoylglycerol <=> CMP + Phosphatidylglycerophosphate ditetradecanoyl  (cytosol)
   Genes: peg.1137

231. diacylglycerol kinase (n-C14:0) (rxn08295), EC 2.7.1.107
   ATP + 1,2-Diacyl-sn-glycerol ditetradecanoyl <=> ADP + 1,2-ditetradecanoyl-sn-glycerol 3-phosphate  (cytosol)
   Genes: peg.1210

232. myristoyl-1-acylglycerol-3-phosphate O-acyltransferase (rxn10212), EC 2.3.1.51
   Myristoyl-CoA + 1-tetradecanoyl-sn-glycerol 3-phosphate => CoA + 1,2-ditetradecanoyl-sn-glycerol 3-phosphate  (cytosol)
   Genes: peg.719

233. Lysophospholipase L2 (2-acylglycerophosphotidate, n-C14:0) (rxn08818), EC 3.1.1.5
   H2O + 2-tetradecanoyl-sn-glycerol 3-phosphate <=> H+ + Glycerol-3-phosphate + Myristic acid  (cytosol)
   Genes: peg.2304

234. glycerol-3-phosphate dehydrogenase (demethylmenaquinone-8) (rxn08558), EC 1.1.99.5
   Glycerol-3-phosphate + 2-Demethylmenaquinone 8 => Glycerone-phosphate + 2-Demethylmenaquinol 8  (cytosol)
   Genes: peg.1025 or peg.1026

235. D-Fructose 1-phosphate D-glyceraldehyde-3-phosphate-lyase (rxn01870), EC 4.1.2.13
   D-fructose-1-phosphate <=> Glycerone-phosphate + D-Glyceraldehyde  (cytosol)
   Genes: peg.2557

236. fumarate reductase (rxn08528), EC 1.3.99.1
   Fumarate + 2-Demethylmenaquinol 8 <=> Succinate + 2-Demethylmenaquinone 8  (cytosol)
   Genes: peg.2864 or peg.2865

237. fumarate reductase (rxn08527), EC 1.3.99.1
   Fumarate + Menaquinol 8 <=> Succinate + Menaquinone 8  (cytosol)
   Genes: peg.2864 or peg.2865

238. Succinate-semialdehyde:NADP+ oxidoreductase (rxn00509), EC 1.2.1.16
   H2O + NADP + 4-Oxobutanoate <=> NADPH + Succinate + 2 H+  (cytosol)
   Genes: peg.1340 and peg.1341

239. succinate dehydrogenase (irreversible) (rxn09272), EC 1.3.99.1
   Succinate + Ubiquinone-8 <=> Fumarate + Ubiquinol-8  (cytosol)
   Genes: peg.2864 or peg.2865

240. Succinate:(acceptor) oxidoreductase (rxn00288), EC 1.3.99.1
   FAD + Succinate <=> Fumarate + FADH2  (cytosol)
   Genes: peg.2864 or peg.2865

241. Isocitrate glyoxylate-lyase (rxn00336), EC 4.1.3.1
   Isocitrate <=> Succinate + Glyoxalate  (cytosol)
   Genes: GAP FILLING

242. NADH dehydrogenase (menaquinone-8 & 0 protons) (rxn08971), EC 1.6.5.3
   NADH + H+ + Menaquinone 8 => NAD + Menaquinol 8  (cytosol)
   Genes: peg.1493

243. cytochrome oxidase bd (menaquinol-8: 2 protons) (rxn10806)
   0.5 O2 [cytosol] + 2 H+ [cytosol] + Menaquinol 8 [cytosol] => H2O [cytosol] + 2 H+ [extracellular] + Menaquinone 8 [cytosol]
   Genes: peg.679 or peg.680

244. glycerol-3-phosphate dehydrogenase (menaquinone-8) (rxn08557), EC 1.1.99.5
   Glycerol-3-phosphate + Menaquinone 8 => Glycerone-phosphate + Menaquinol 8  (cytosol)
   Genes: peg.1025 or peg.1026

245. dihydroorotic acid (menaquinone-8) (rxn08336), EC 1.3.3.1
   S-Dihydroorotate + Menaquinone 8 => Orotate + Menaquinol 8  (cytosol)
   Genes: peg.36 and peg.37

246. Orotidine-5'-phosphate:pyrophosphate phosphoribosyltransferase (rxn01362), EC 2.4.2.10
   PRPP + Orotate => PPi + Orotidylic acid  (cytosol)
   Genes: peg.34

247. Orotidine-5'-phosphate carboxy-lyase (rxn00710), EC 4.1.1.23
   H+ + Orotidylic acid => CO2 + UMP  (cytosol)
   Genes: peg.35

248. NADH dehydrogenase (demethylmenaquinone-8 & 0 protons) (rxn08976), EC 1.6.5.3
   NADH + H+ + 2-Demethylmenaquinone 8 => NAD + 2-Demethylmenaquinol 8  (cytosol)
   Genes: peg.1493

249. S-adenosylmethione:2-demethylmenaquinone methyltransferase (rxn10094)
   S-Adenosyl-L-methionine + 2-Demethylmenaquinone 8 => S-Adenosyl-homocysteine + H+ + Menaquinone 8  (cytosol)
   Genes: peg.140

250. Methyltransferase (rxn11944), EC 2.1.1.-
   S-Adenosyl-homocysteine + H+ + 5-Methyltetrahydropteroyltri-L-glutamate <=> S-Adenosyl-L-methionine + Tetrahydropteroyltri-L-glutamate  (cytosol)
   Genes: peg.752

251. 2-octaprenyl-6-hydroxyphenol methylase (rxn03395), EC 2.1.1.64
   S-Adenosyl-L-methionine + 2-Octaprenyl-6-hydroxyphenol <=> S-Adenosyl-homocysteine + H+ + 2-Octaprenyl-6-methoxyphenol  (cytosol)
   Genes: INITIAL GAP FILLING

252. 3-demethylubiquinone-9 3-o-methyltransferase (rxn11946), EC 2.1.1.64
   S-Adenosyl-L-methionine + 2-Octaprenyl-3-methyl-5-hydroxy-6-methoxy-1,4-benzoquinone <=> S-Adenosyl-homocysteine + Ubiquinone-8  (cytosol)
   Genes: GAP FILLING

253. 2-octaprenyl-6-methoxyphenol hydroxylase (rxn12224)
   O2 + 2-Octaprenyl-6-methoxyphenol => H2O + 2-Octaprenyl-6-methoxy-1,4-benzoquinone  (cytosol)
   Genes: GAP FILLING

254. Phosphatidylglycerol synthase (n-C18:1) (rxn09114), EC 2.7.8.5
   Glycerol-3-phosphate + CDP-1,2-dioctadec-11-enoylglycerol <=> CMP + Phosphatidylglycerophosphate dioctadec-11-enoyl  (cytosol)
   Genes: peg.1137

255. Lysophospholipase L2 (2-acylglycerophosphotidate, n-C12:0) (rxn08817), EC 3.1.1.5
   H2O + 2-dodecanoyl-sn-glycerol 3-phosphate <=> H+ + Glycerol-3-phosphate + ddca  (cytosol)
   Genes: peg.2304

256. glycerol-3-phosphate dehydrogenase (ubiquinone-8) (rxn08556), EC 1.1.99.5
   Glycerol-3-phosphate + Ubiquinone-8 => Glycerone-phosphate + Ubiquinol-8  (cytosol)
   Genes: peg.1025 or peg.1026

257. Phosphatidylglycerol synthase (n-C12:0) (rxn09108), EC 2.7.8.5
   Glycerol-3-phosphate + CDP-1,2-didodecanoylglycerol <=> CMP + Phosphatidylglycerophosphate didodecanoyl  (cytosol)
   Genes: peg.1137

258. Lysophospholipase L1 (2-acylglycerophosphotidate, n-C14:1) (periplasm) (rxn08798), EC 3.1.1.5
   H2O + 1-tetradec-7-enoyl-sn-glycerol 3-phosphate <=> H+ + Glycerol-3-phosphate + tetradecenoate  (cytosol)
   Genes: peg.2304

259. glycerol-3-phosphate acyltransferase (C16:1) (rxn08550), EC 2.3.1.15
   Glycerol-3-phosphate + Hexadecenoyl-ACP => ACP + 1-hexadec-9-enoyl-sn-glycerol 3-phosphate  (cytosol)
   Genes: peg.10 and peg.2278

260. 1-hexadec-7-enoyl-sn-glycerol 3-phosphate O-acyltransferase (n-C16:1) (rxn08087), EC 2.3.1.51
   Hexadecenoyl-ACP + 1-hexadec-9-enoyl-sn-glycerol 3-phosphate => ACP + 1,2-dihexadec-9-enoyl-sn-glycerol 3-phosphate  (cytosol)
   Genes: peg.719

261. CDP-diacylglycerol synthetase (n-C16:1) (rxn08310), EC 2.7.7.41
   CTP + 1,2-dihexadec-9-enoyl-sn-glycerol 3-phosphate <=> PPi + CDP-1,2-dihexadec-9-enoylglycerol  (cytosol)
   Genes: peg.1051

262. diacylglycerol kinase (n-C16:1) (rxn08298), EC 2.7.1.107
   ATP + 1,2-Diacyl-sn-glycerol dihexadec-9-enoyl <=> ADP + 1,2-dihexadec-9-enoyl-sn-glycerol 3-phosphate  (cytosol)
   Genes: peg.1210

263. Lysophospholipase L2 (2-acylglycerophosphotidate, n-C16:1) (rxn08821), EC 3.1.1.5
   H2O + 2-hexadec-9-enoyl-sn-glycerol 3-phosphate <=> H+ + Glycerol-3-phosphate + hexadecenoate  (cytosol)
   Genes: peg.2304

264. anteisoheptadecanoyl-glycerol-3-phosphate O-acyltransferase (rxn10206), EC 2.3.1.15
   Glycerol-3-phosphate + fa12coa => CoA + 1-anteisoheptadecanoyl-sn-glycerol 3-phosphate  (cytosol)
   Genes: peg.10 and peg.2278

265. Lysophospholipase L1 (2-acylglycerophosphotidate, n-C12:0) (periplasm) (rxn08796), EC 3.1.1.5
   H2O + 1-dodecanoyl-sn-glycerol 3-phosphate <=> H+ + Glycerol-3-phosphate + ddca  (cytosol)
   Genes: peg.2304

266. Lysophospholipase L1 (2-acylglycerophosphotidate, n-C18:1) (periplasm) (rxn08802), EC 3.1.1.5
   H2O + 1-octadec-11-enoyl-sn-glycerol 3-phosphate <=> H+ + Glycerol-3-phosphate + octadecenoate  (cytosol)
   Genes: peg.2304

267. Phosphatidylglycerol synthase (n-C14:1) (rxn09110), EC 2.7.8.5
   Glycerol-3-phosphate + CDP-1,2-ditetradec-7-enoylglycerol <=> CMP + Phosphatidylglycerophosphate ditetradec-7-enoyl  (cytosol)
   Genes: peg.1137

268. glycerol-3-phosphate acyltransferase (C18:1) (rxn08552), EC 2.3.1.15
   Glycerol-3-phosphate + Octadecenoyl-ACP => ACP + 1-octadec-11-enoyl-sn-glycerol 3-phosphate  (cytosol)
   Genes: peg.10 and peg.2278

269. 1-octadec-7-enoyl-sn-glycerol 3-phosphate O-acyltransferase (n-C18:1) (rxn08089), EC 2.3.1.51
   Octadecenoyl-ACP + 1-octadec-11-enoyl-sn-glycerol 3-phosphate => ACP + 1,2-dioctadec-11-enoyl-sn-glycerol 3-phosphate  (cytosol)
   Genes: peg.719

270. CDP-diacylglycerol synthetase (n-C18:1) (rxn08312), EC 2.7.7.41
   CTP + 1,2-dioctadec-11-enoyl-sn-glycerol 3-phosphate <=> PPi + CDP-1,2-dioctadec-11-enoylglycerol  (cytosol)
   Genes: peg.1051

271. diacylglycerol kinase (n-C18:1) (rxn08300), EC 2.7.1.107
   ATP + 1,2-Diacyl-sn-glycerol dioctadec-11-enoyl <=> ADP + 1,2-dioctadec-11-enoyl-sn-glycerol 3-phosphate  (cytosol)
   Genes: peg.1210

272. Lysophospholipase L2 (2-acylglycerophosphotidate, n-C18:0) (rxn08822), EC 3.1.1.5
   H2O + 2-octadecanoyl-sn-glycerol 3-phosphate <=> H+ + Glycerol-3-phosphate + ocdca  (cytosol)
   Genes: peg.2304

273. glycerol-3-phosphate acyltransferase (C16:0) (rxn08549), EC 2.3.1.15
   Glycerol-3-phosphate + Palmitoyl-ACP => ACP + 1-hexadecanoyl-sn-glycerol 3-phosphate  (cytosol)
   Genes: peg.10 and peg.2278

274. Lysophospholipase L1 (2-acylglycerophosphotidate, n-C18:0) (periplasm) (rxn08801), EC 3.1.1.5
   H2O + 1-octadecanoyl-sn-glycerol 3-phosphate <=> H+ + Glycerol-3-phosphate + ocdca  (cytosol)
   Genes: peg.2304

275. Lysophospholipase L2 (2-acylglycerophosphotidate, n-C18:0) (rxn10371), EC 3.1.1.5
   H2O + 2-octadecanoyl-sn-glycerol 3-phosphate <=> H+ + Glycerol-3-phosphate + ocdca_C18H35O2  (cytosol)
   Genes: peg.2304

276. Lysophospholipase L2 (2-acylglycerophosphotidate, n-C16:0) (rxn08820), EC 3.1.1.5
   H2O + 2-hexadecanoyl-sn-glycerol 3-phosphate <=> H+ + Glycerol-3-phosphate + Palmitate  (cytosol)
   Genes: peg.2304

277. Lysophospholipase L1 (2-acylglycerophosphoglycerol, n-C16:0) (periplasm) (rxn08813), EC 3.1.1.5
   H2O + 1-Acyl-sn-glycero-3-phosphoglycerol hexadecanoyl <=> H+ + Palmitate + Glycerophosphoglycerol  (cytosol)
   Genes: peg.2304

278. Lysophospholipase L2 (2-acylglycerophosphoglycerol, n-C16:0) (rxn08848), EC 3.1.1.5
   H2O + 2-Acyl-sn-glycero-3-phosphoglycerol hexadecanoyl <=> H+ + Palmitate + Glycerophosphoglycerol  (cytosol)
   Genes: peg.2304

279. Lysophospholipase L2 (2-acylglycerophosphoglycerol, n-C18:1) (rxn08851), EC 3.1.1.5
   H2O + 2-Acyl-sn-glycero-3-phosphoglycerol octadec-11-enoyl <=> H+ + Glycerophosphoglycerol + octadecenoate  (cytosol)
   Genes: peg.2304

280. Lysophospholipase L1 (2-acylglycerophosphoglycerol, n-C14:0) (periplasm) (rxn08811), EC 3.1.1.5
   H2O + 1-Acyl-sn-glycero-3-phosphoglycerol tetradecanoyl <=> H+ + Glycerophosphoglycerol + Myristic acid  (cytosol)
   Genes: peg.2304

281. Lysophospholipase L2 (2-acylglycerophosphoglycerol, n-C18:0) (rxn10373), EC 3.1.1.5
   H2O + 2-Acyl-sn-glycero-3-phosphoglycerol octadecanoyl <=> H+ + Glycerophosphoglycerol + ocdca_C18H35O2  (cytosol)
   Genes: peg.2304

282. Lysophospholipase L1 (2-acylglycerophosphoglycerol, n-C18:0) (periplasm) (rxn10370), EC 3.1.1.5
   H2O + 1-Acyl-sn-glycero-3-phosphoglycerol octadecanoyl <=> H+ + Glycerophosphoglycerol + ocdca_C18H35O2  (cytosol)
   Genes: peg.2304

283. Lysophospholipase L1 (2-acylglycerophosphoglycerol, n-C12:0) (periplasm) (rxn08810), EC 3.1.1.5
   H2O + 1-Acyl-sn-glycero-3-phosphoglycerol dodecanoyl <=> H+ + ddca + Glycerophosphoglycerol  (cytosol)
   Genes: peg.2304

284. Lysophospholipase L2 (2-acylglycerophosphoethanolamine, n-C12:0) (rxn08838), EC 3.1.1.5
   H2O + 2-Acyl-sn-glycero-3-phosphoethanolamine dodecanoyl <=> H+ + Glycerophosphoethanolamine + ddca  (cytosol)
   Genes: peg.2304

285. Lysophospholipase L1 (2-acylglycerophosphoethanolamine, n-C16:1) (periplasm) (rxn08807), EC 3.1.1.5
   H2O + 1-Acyl-sn-glycero-3-phosphoethanolamine hexadec-9-enoyl <=> H+ + Glycerophosphoethanolamine + hexadecenoate  (cytosol)
   Genes: peg.2304

286. Lysophospholipase L1 (2-acylglycerophosphoethanolamine, n-C18:1) (periplasm) (rxn08809), EC 3.1.1.5
   H2O + L-2-Lysophosphatidylethanolamine <=> H+ + Glycerophosphoethanolamine + octadecenoate  (cytosol)
   Genes: peg.2304

287. Lysophospholipase L2 (2-acylglycerophosphoethanolamine, n-C18:1) (rxn08844), EC 3.1.1.5
   H2O + 2-Acyl-sn-glycero-3-phosphoethanolamine octadec-11-enoyl <=> H+ + Glycerophosphoethanolamine + octadecenoate  (cytosol)
   Genes: peg.2304

288. Lysophospholipase L1 (2-acylglycerophosphoethanolamine, n-C14:0) (periplasm) (rxn08804), EC 3.1.1.5
   H2O + 1-Acyl-sn-glycero-3-phosphoethanolamine tetradecanoyl <=> H+ + Glycerophosphoethanolamine + Myristic acid  (cytosol)
   Genes: peg.2304

289. Lysophospholipase L2 (2-acylglycerophosphoethanolamine, n-C14:0) (rxn08839), EC 3.1.1.5
   H2O + 2-Acyl-sn-glycero-3-phosphoethanolamine tetradecanoyl <=> H+ + Glycerophosphoethanolamine + Myristic acid  (cytosol)
   Genes: peg.2304

290. Lysophospholipase L2 (2-acylglycerophosphoethanolamine, n-C18:0) (rxn08843), EC 3.1.1.5
   H2O + 2-Acyl-sn-glycero-3-phosphoethanolamine (n-C18:0) <=> H+ + Glycerophosphoethanolamine + ocdca  (cytosol)
   Genes: peg.2304

291. Lysophospholipase L1 (2-acylglycerophosphoethanolamine, n-C14:1) (periplasm) (rxn08805), EC 3.1.1.5
   H2O + 1-Acyl-sn-glycero-3-phosphoethanolamine tetradec-7-enoyl <=> H+ + Glycerophosphoethanolamine + tetradecenoate  (cytosol)
   Genes: peg.2304

292. Lysophospholipase L1 (2-acylglycerophosphoethanolamine, n-C12:0) (periplasm) (rxn08803), EC 3.1.1.5
   H2O + 1-Acyl-sn-glycero-3-phosphoethanolamine dodecanoyl <=> H+ + Glycerophosphoethanolamine + ddca  (cytosol)
   Genes: peg.2304

293. Lysophospholipase L2 (2-acylglycerophosphoethanolamine, n-C14:1) (rxn08840), EC 3.1.1.5
   H2O + 2-Acyl-sn-glycero-3-phosphoethanolamine tetradec-7-enoyl <=> H+ + Glycerophosphoethanolamine + tetradecenoate  (cytosol)
   Genes: peg.2304

294. Lysophospholipase L2 (2-acylglycerophosphoglycerol, n-C14:1) (rxn08847), EC 3.1.1.5
   H2O + 2-Acyl-sn-glycero-3-phosphoglycerol tetradec-7-enoyl <=> H+ + Glycerophosphoglycerol + tetradecenoate  (cytosol)
   Genes: peg.2304

295. Lysophospholipase L1 (2-acylglycerophosphoglycerol, n-C18:0) (periplasm) (rxn08815), EC 3.1.1.5
   H2O + 1-Acyl-sn-glycero-3-phosphoglycerol octadecanoyl <=> H+ + ocdca + Glycerophosphoglycerol  (cytosol)
   Genes: peg.2304

296. Lysophospholipase L2 (2-acylglycerophosphoglycerol, n-C18:0) (rxn08850), EC 3.1.1.5
   H2O + 2-Acyl-sn-glycero-3-phosphoglycerol octadecanoyl <=> H+ + ocdca + Glycerophosphoglycerol  (cytosol)
   Genes: peg.2304

297. Lysophospholipase L1 (2-acylglycerophosphoglycerol, n-C16:1) (periplasm) (rxn08814), EC 3.1.1.5
   H2O + 1-Acyl-sn-glycero-3-phosphoglycerol hexadec-9-enoyl <=> H+ + Glycerophosphoglycerol + hexadecenoate  (cytosol)
   Genes: peg.2304

298. Lysophospholipase L1 (2-acylglycerophosphoglycerol, n-C18:1) (periplasm) (rxn08816), EC 3.1.1.5
   H2O + 1-Acyl-sn-glycero-3-phosphoglycerol octadec-11-enoyl <=> H+ + Glycerophosphoglycerol + octadecenoate  (cytosol)
   Genes: peg.2304

299. Lysophospholipase L2 (2-acylglycerophosphoglycerol, n-C14:0) (rxn08846), EC 3.1.1.5
   H2O + 2-Acyl-sn-glycero-3-phosphoglycerol tetradecanoyl <=> H+ + Glycerophosphoglycerol + Myristic acid  (cytosol)
   Genes: peg.2304

300. Lysophospholipase L2 (2-acylglycerophosphoglycerol, n-C12:0) (rxn08845), EC 3.1.1.5
   H2O + 2-Acyl-sn-glycero-3-phosphoglycerol dodecanoyl <=> H+ + ddca + Glycerophosphoglycerol  (cytosol)
   Genes: peg.2304

301. Lysophospholipase L2 (2-acylglycerophosphoglycerol, n-C16:1) (rxn08849), EC 3.1.1.5
   H2O + 2-Acyl-sn-glycero-3-phosphoglycerol hexadec-9-enoyl <=> H+ + Glycerophosphoglycerol + hexadecenoate  (cytosol)
   Genes: peg.2304

302. Lysophospholipase L1 (2-acylglycerophosphoglycerol, n-C14:1) (periplasm) (rxn08812), EC 3.1.1.5
   H2O + 1-Acyl-sn-glycero-3-phosphoglycerol tetradec-7-enoyl <=> H+ + Glycerophosphoglycerol + tetradecenoate  (cytosol)
   Genes: peg.2304

303. Phospholipase A2 (phosphatidylglycerol, n-C18:0) (periplasm) (rxn10380), EC 3.1.1.4
   H2O + Phosphatidylglycerol dioctadecanoyl <=> H+ + ocdca_C18H35O2 + 1-Acyl-sn-glycero-3-phosphoglycerol octadecanoyl  (cytosol)
   Genes: GAP FILLING

304. 1-tetradecanoyl-sn-glycerol 3-phosphate O-acyltransferase (n-C12:0) (rxn08083), EC 2.3.1.51
   Dodecanoyl-ACP + 1-dodecanoyl-sn-glycerol 3-phosphate => ACP + 1,2-didodecanoyl-sn-glycerol 3-phosphate  (cytosol)
   Genes: peg.719

305. CDP-diacylglycerol synthetase (n-C12:0) (rxn08306), EC 2.7.7.41
   CTP + 1,2-didodecanoyl-sn-glycerol 3-phosphate <=> PPi + CDP-1,2-didodecanoylglycerol  (cytosol)
   Genes: peg.1051

306. diacylglycerol kinase (n-C12:0) (rxn08294), EC 2.7.1.107
   ATP + 1,2-Diacyl-sn-glycerol didodecanoyl <=> ADP + 1,2-didodecanoyl-sn-glycerol 3-phosphate  (cytosol)
   Genes: peg.1210

307. 5-methyl-3-oxo-hexanoyl-ACP:NADP+ oxidoreductase (rxn05385), EC 1.1.1.0
   NADPH + H+ + 5-methyl-3-oxo-hexanoyl-ACP <=> NADP + 5-methyl-3-hydroxy-hexanoyl-ACP  (cytosol)
   Genes: peg.8

308. 5-methyl-3-hydroxy-hexanoyl-ACP hydro-lyase (rxn05386), EC 4.2.1.0
   5-methyl-3-hydroxy-hexanoyl-ACP <=> H2O + 5-methyl-trans-hex-2-enoyl-ACP  (cytosol)
   Genes: peg.2589

309. 5-methyl-trans-hex-2-enoyl-ACP:NADP+ oxidoreductase (A-specific) (rxn05387), EC 1.3.1.0
   NADPH + H+ + 5-methyl-trans-hex-2-enoyl-ACP => NADP + 5-methyl-hexanoyl-ACP  (cytosol)
   Genes: peg.3088

310. 5-methyl-hexanoyl-ACP:malonyl-[acyl-carrier-protein] C-acyltransferase (decarboxylating) (rxn05388), EC 2.3.1.0
   H+ + Malonyl-acyl-carrierprotein- + 5-methyl-hexanoyl-ACP => CO2 + ACP + 7-methyl-3-oxo-octanoyl-ACP  (cytosol)
   Genes: peg.2770 and peg.2771

311. 7-methyl-3-oxo-octanoyl-ACP:NADP+ oxidoreductase (rxn05389), EC 1.1.1.0
   NADPH + H+ + 7-methyl-3-oxo-octanoyl-ACP <=> NADP + 7-methyl-3-hydroxy-octanoyl-ACP  (cytosol)
   Genes: peg.8

312. 7-methyl-3-hydroxy-octanoyl-ACP hydro-lyase (rxn05390), EC 4.2.1.0
   7-methyl-3-hydroxy-octanoyl-ACP <=> H2O + 7-methyl-trans-oct-2-enoyl-ACP  (cytosol)
   Genes: peg.2589

313. 7-methyl-trans-oct-2-enoyl-ACP:NADP+ oxidoreductase (A-specific) (rxn05391), EC 1.3.1.0
   NADPH + H+ + 7-methyl-trans-oct-2-enoyl-ACP => NADP + 7-methyl-octanoyl-ACP  (cytosol)
   Genes: peg.3088

314. 7-methyl-octanoyl-ACP:malonyl-[acyl-carrier-protein] C-acyltransferase (decarboxylating) (rxn05392), EC 2.3.1.0
   H+ + Malonyl-acyl-carrierprotein- + 7-methyl-octanoyl-ACP => CO2 + ACP + 9-methyl-3-oxo-decanoyl-ACP  (cytosol)
   Genes: peg.2770 and peg.2771

315. 9-methyl-3-oxo-decanoyl-ACP:NADP+ oxidoreductase (rxn05393), EC 1.1.1.0
   NADPH + H+ + 9-methyl-3-oxo-decanoyl-ACP <=> NADP + 9-methyl-3-hydroxy-decanoyl-ACP  (cytosol)
   Genes: peg.8

316. 9-methyl-3-hydroxy-decanoyl-ACP hydro-lyase (rxn05394), EC 4.2.1.0
   9-methyl-3-hydroxy-decanoyl-ACP <=> H2O + 9-methyl-trans-dec-2-enoyl-ACP  (cytosol)
   Genes: peg.2589

317. 9-methyl-trans-dec-2-enoyl-ACP:NAD+ oxidoreductase (A-specific) (rxn05441), EC 1.3.1.0
   NADH + H+ + 9-methyl-trans-dec-2-enoyl-ACP => NAD + 9-methyl-decanoyl-ACP  (cytosol)
   Genes: peg.568

318. 9-methyl-decanoyl-ACP:malonyl-[acyl-carrier-protein] C-acyltransferase (decarboxylating) (rxn05396), EC 2.3.1.0
   H+ + Malonyl-acyl-carrierprotein- + 9-methyl-decanoyl-ACP => CO2 + ACP + 11-methyl-3-oxo-dodecanoyl-ACP  (cytosol)
   Genes: peg.2770 and peg.2771

319. 11-methyl-3-oxo-dodecanoyl-ACP:NADP+ oxidoreductase (rxn05397), EC 1.1.1.0
   NADPH + H+ + 11-methyl-3-oxo-dodecanoyl-ACP <=> NADP + 11-methyl-3-hydroxy-dodecanoyl-ACP  (cytosol)
   Genes: peg.8

320. 11-methyl-3-hydroxy-dodecanoyl-ACP hydro-lyase (rxn05398), EC 4.2.1.0
   11-methyl-3-hydroxy-dodecanoyl-ACP <=> H2O + 11-methyl-trans-dodec-2-enoyl-ACP  (cytosol)
   Genes: peg.2589

321. 11-methyl-trans-dodec-2-enoyl-ACP:NAD+ oxidoreductase (A-specific) (rxn05442), EC 1.3.1.0
   NADH + H+ + 11-methyl-trans-dodec-2-enoyl-ACP => NAD + 11-methyl-dodecanoyl-ACP  (cytosol)
   Genes: peg.568

322. 11-methyl-dodecanoyl-ACP:malonyl-[acyl-carrier-protein] C-acyltransferase (decarboxylating) (rxn05400), EC 2.3.1.0
   H+ + Malonyl-acyl-carrierprotein- + 11-methyl-dodecanoyl-ACP => CO2 + ACP + 13-methyl-3-oxo-tetra-decanoyl-ACP  (cytosol)
   Genes: peg.2770 and peg.2771

323. 13-methyl-3-oxo-tetra-decanoyl-ACP:NADP+ oxidoreductase (rxn05401), EC 1.1.1.0
   NADPH + H+ + 13-methyl-3-oxo-tetra-decanoyl-ACP <=> NADP + 13-methyl-3-hydroxy-tetra-decanoyl-ACP  (cytosol)
   Genes: peg.8

324. 13-methyl-3-hydroxy-tetra-decanoyl-ACP hydro-lyase (rxn05402), EC 4.2.1.0
   13-methyl-3-hydroxy-tetra-decanoyl-ACP <=> H2O + 13-methyl-trans-tetra-dec-2-enoyl-ACP  (cytosol)
   Genes: peg.2589

325. 13-methyl-trans-tetra-dec-2-enoyl-ACP:NADP+ oxidoreductase (A-specific) (rxn05403), EC 1.3.1.0
   NADPH + H+ + 13-methyl-trans-tetra-dec-2-enoyl-ACP => NADP + 13-methyl-tetra-decanoyl-ACP  (cytosol)
   Genes: peg.3088

326. 13-methyl-tetra-decanoyl-ACP:malonyl-[acyl-carrier-protein] C-acyltransferase (decarboxylating) (rxn05404), EC 2.3.1.0
   H+ + Malonyl-acyl-carrierprotein- + 13-methyl-tetra-decanoyl-ACP => CO2 + ACP + 15-methyl-3-oxo-hexa-decanoyl-ACP  (cytosol)
   Genes: peg.2770 and peg.2771

327. 15-methyl-3-oxo-hexa-decanoyl-ACP:NADP+ oxidoreductase (rxn05405), EC 1.1.1.0
   NADPH + H+ + 15-methyl-3-oxo-hexa-decanoyl-ACP <=> NADP + 15-methyl-3-hydroxy-hexa-decanoyl-ACP  (cytosol)
   Genes: peg.8

328. 15-methyl-3-hydroxy-hexa-decanoyl-ACP hydro-lyase (rxn05406), EC 4.2.1.0
   15-methyl-3-hydroxy-hexa-decanoyl-ACP <=> H2O + 15-methyl-trans-hexa-dec-2-enoyl-ACP  (cytosol)
   Genes: peg.2589

329. 15-methyl-trans-hexa-dec-2-enoyl-ACP:NAD+ oxidoreductase (A-specific) (rxn05444), EC 1.3.1.0
   NADH + H+ + 15-methyl-trans-hexa-dec-2-enoyl-ACP => NAD + 15-methyl-hexa-decanoyl-ACP  (cytosol)
   Genes: peg.568

330. 15-methyl-trans-hexa-dec-2-enoyl-ACP:NADP+ oxidoreductase (A-specific) (rxn05407), EC 1.3.1.0
   NADPH + H+ + 15-methyl-trans-hexa-dec-2-enoyl-ACP => NADP + 15-methyl-hexa-decanoyl-ACP  (cytosol)
   Genes: peg.3088

331. 13-methyl-trans-tetra-dec-2-enoyl-ACP:NAD+ oxidoreductase (A-specific) (rxn05443), EC 1.3.1.0
   NADH + H+ + 13-methyl-trans-tetra-dec-2-enoyl-ACP => NAD + 13-methyl-tetra-decanoyl-ACP  (cytosol)
   Genes: peg.568

332. 11-methyl-trans-dodec-2-enoyl-ACP:NADP+ oxidoreductase (A-specific) (rxn05399), EC 1.3.1.0
   NADPH + H+ + 11-methyl-trans-dodec-2-enoyl-ACP => NADP + 11-methyl-dodecanoyl-ACP  (cytosol)
   Genes: peg.3088

333. 9-methyl-trans-dec-2-enoyl-ACP:NADP+ oxidoreductase (A-specific) (rxn05395), EC 1.3.1.0
   NADPH + H+ + 9-methyl-trans-dec-2-enoyl-ACP => NADP + 9-methyl-decanoyl-ACP  (cytosol)
   Genes: peg.3088

334. 7-methyl-trans-oct-2-enoyl-ACP:NAD+ oxidoreductase (A-specific) (rxn05440), EC 1.3.1.0
   NADH + H+ + 7-methyl-trans-oct-2-enoyl-ACP => NAD + 7-methyl-octanoyl-ACP  (cytosol)
   Genes: peg.568

335. 5-methyl-trans-hex-2-enoyl-ACP:NAD+ oxidoreductase (A-specific) (rxn05439), EC 1.3.1.0
   NADH + H+ + 5-methyl-trans-hex-2-enoyl-ACP => NAD + 5-methyl-hexanoyl-ACP  (cytosol)
   Genes: peg.568

336. 4-methyl-3-oxo-hexanoyl-ACP:NADP+ oxidoreductase (rxn05360), EC 1.1.1.0
   NADPH + H+ + 4-methyl-3-oxo-hexanoyl-ACP <=> NADP + 4-methyl-3-hydroxy-hexanoyl-ACP  (cytosol)
   Genes: peg.8

337. 4-methyl-3-hydroxy-hexanoyl-ACP hydro-lyase (rxn05361), EC 4.2.1.0
   4-methyl-3-hydroxy-hexanoyl-ACP <=> H2O + 4-methyl-trans-hex-2-enoyl-ACP  (cytosol)
   Genes: peg.2589

338. 4-methyl-trans-hex-2-enoyl-ACP:NADP+ oxidoreductase (A-specific) (rxn05362), EC 1.3.1.0
   NADPH + H+ + 4-methyl-trans-hex-2-enoyl-ACP => NADP + 4-methyl-hexanoyl-ACP  (cytosol)
   Genes: peg.3088

339. 4-methyl-hexanoyl-ACP:malonyl-[acyl-carrier-protein] C-acyltransferase (decarboxylating) (rxn05363), EC 2.3.1.0
   H+ + Malonyl-acyl-carrierprotein- + 4-methyl-hexanoyl-ACP => CO2 + ACP + 6-methyl-3-oxo-octanoyl-ACP  (cytosol)
   Genes: peg.2770 and peg.2771

340. 6-methyl-3-oxo-octanoyl-ACP:NADP+ oxidoreductase (rxn05364), EC 1.1.1.0
   NADPH + H+ + 6-methyl-3-oxo-octanoyl-ACP <=> NADP + 6-methyl-3-hydroxy-octanoyl-ACP  (cytosol)
   Genes: peg.8